AGORA2 Escherichia coli KTE163: Transport, periplasmatic (part 4 of 6)
Organism: Escherichia coli KTE163
1165 reactions.

582. Glycyl-L-aspartate diffusion extracellular to periplasm (GLYASPtex)
   Glycyl-L-aspartate [extracellular space] <=> Glycyl-L-aspartate [periplasm]

583. Glycyl-L-aspartate transport via ABC system, periplasmatic (GLYASPabcpp)
   ATP [cytosol] + Glycyl-L-aspartate [periplasm] + Water [cytosol] => ADP [cytosol] + Glycyl-L-aspartate [cytosol] + proton [cytosol] + hydrogenphosphate [cytosol]

584. glycine betaine diffusion extracellular to periplasm (GLYBtex)
   glycine betaine [extracellular space] <=> glycine betaine [periplasm]

585. Glycine betaine transport via ABC system, periplasmatic (GLYBabcpp)
   ATP [cytosol] + glycine betaine [periplasm] + Water [cytosol] => ADP [cytosol] + glycine betaine [cytosol] + proton [cytosol] + hydrogenphosphate [cytosol]

586. Glycine betaine transport via proton symport, reversible, periplasmatic (GLYBt2rpp)
   glycine betaine [periplasm] + proton [periplasm] <=> glycine betaine [cytosol] + proton [cytosol]

587. Glycerol 3-phosphate diffusion extracellular to periplasm (GLYC3Ptex)
   Glycerol 3-phosphate [extracellular space] <=> Glycerol 3-phosphate [periplasm]

588. sn-Glycerol 3-phosphate transport via ABC system, periplasmatic (GLYC3Pabcpp), EC 3.6.3.20
   ATP [cytosol] + Glycerol 3-phosphate [periplasm] + Water [cytosol] => ADP [cytosol] + Glycerol 3-phosphate [cytosol] + proton [cytosol] + hydrogenphosphate [cytosol]

589. glycerol-3-phosphate transport in via proton symport irreversible, periplasmatic (GLYC3Ptipp)
   Glycerol 3-phosphate [periplasm] + proton [periplasm] => Glycerol 3-phosphate [cytosol] + proton [cytosol]

590. glycolate diffusion extracellular to periplasm (GLYCLTtex)
   glycolate [extracellular space] <=> glycolate [periplasm]

591. glycolate transport via proton symport, reversible, periplasmatic (GLYCLTt2rpp)
   glycolate [periplasm] + proton [periplasm] <=> glycolate [cytosol] + proton [cytosol]

592. Gly-Cys diffusion extracellular to periplasm (GLYCYStex)
   Gly-Cys [extracellular space] <=> Gly-Cys [periplasm]

593. Gly-Cys ABC transporter, periplasmatic (GLYCYSabcpp)
   ATP [cytosol] + Gly-Cys [periplasm] + Water [cytosol] => ADP [cytosol] + Gly-Cys [cytosol] + proton [cytosol] + hydrogenphosphate [cytosol]

594. Glycerol diffusion extracellular to periplasm (GLYCtex)
   Glycerol [extracellular space] <=> Glycerol [periplasm]

595. Glycerol Transport via Channel, periplasmatic (GLYCtpp)
   Glycerol [cytosol] <=> Glycerol [periplasm]

596. Glycyl-L-glutamine diffusion extracellular to periplasm (GLYGLNtex)
   Glycyl-L-glutamine [extracellular space] <=> Glycyl-L-glutamine [periplasm]

597. Glycyl-L-glutamine transport via ABC system, periplasmatic (GLYGLNabcpp)
   ATP [cytosol] + Glycyl-L-glutamine [periplasm] + Water [cytosol] => ADP [cytosol] + Glycyl-L-glutamine [cytosol] + proton [cytosol] + hydrogenphosphate [cytosol]

598. Glycyl-L-glutamate diffusion extracellular to periplasm (GLYGLUtex)
   Glycyl-L-glutamate [extracellular space] <=> Glycyl-L-glutamate [periplasm]

599. Glycyl-L-glutamate transport via ABC system, periplasmatic (GLYGLUabcpp)
   ATP [cytosol] + Glycyl-L-glutamate [periplasm] + Water [cytosol] => ADP [cytosol] + Glycyl-L-glutamate [cytosol] + proton [cytosol] + hydrogenphosphate [cytosol]

600. Glycylleucine diffusion extracellular to periplasm (GLYLEUtex)
   Glycylleucine [extracellular space] <=> Glycylleucine [periplasm]

601. Transport of Glycylleucine by the Apical Pept1 Amino Acid Transporters, periplasmatic (GLYLEUPEPT1tcpp)
   Glycylleucine [periplasm] + proton [periplasm] => Glycylleucine [cytosol] + proton [cytosol]

602. Glycyl-L-methionine diffusion extracellular to periplasm (GLYMETtex)
   Glycyl-L-methionine [extracellular space] <=> Glycyl-L-methionine [periplasm]

603. Glycyl-L-methionine transport via ABC system, periplasmatic (GLYMETabcpp)
   ATP [cytosol] + Glycyl-L-methionine [periplasm] + Water [cytosol] => ADP [cytosol] + Glycyl-L-methionine [cytosol] + proton [cytosol] + hydrogenphosphate [cytosol]

604. Glycylphenylalanine diffusion extracellular to periplasm (GLYPHEtex)
   Glycylphenylalanine [extracellular space] <=> Glycylphenylalanine [periplasm]

605. Glycyl-L-phenylalanine transport via ABC system, periplasmatic (GLYPHEabcpp)
   ATP [cytosol] + Glycylphenylalanine [periplasm] + Water [cytosol] => ADP [cytosol] + Glycylphenylalanine [cytosol] + proton [cytosol] + hydrogenphosphate [cytosol]

606. Glycylproline diffusion extracellular to periplasm (GLYPROtex)
   Glycylproline [extracellular space] <=> Glycylproline [periplasm]

607. Glycyl-L-proline transport via ABC system, periplasmatic (GLYPROabcpp)
   ATP [cytosol] + Glycylproline [periplasm] + Water [cytosol] => ADP [cytosol] + Glycylproline [cytosol] + proton [cytosol] + hydrogenphosphate [cytosol]

608. Glycyl-L-tyrosine diffusion extracellular to periplasm (GLYTYRtex)
   Glycyl-L-tyrosine [extracellular space] <=> Glycyl-L-tyrosine [periplasm]

609. Glycyl-L-tyrosine transport via ABC system, periplasmatic (GLYTYRabcpp)
   ATP [cytosol] + Glycyl-L-tyrosine [periplasm] + Water [cytosol] => ADP [cytosol] + Glycyl-L-tyrosine [cytosol] + proton [cytosol] + hydrogenphosphate [cytosol]

610. Glycine diffusion extracellular to periplasm (GLYtex)
   Glycine [extracellular space] <=> Glycine [periplasm]

611. Glycine Reversible Transport via Proton Symport, periplasmatic (GLYt2rpp)
   Glycine [periplasm] + proton [periplasm] <=> Glycine [cytosol] + proton [cytosol]

612. Gemfibrozil 1-O-Beta-Glucuronide diffusion extracellular to periplasm (GMFL_GLCtex)
   Gemfibrozil 1-O-Beta-Glucuronide [extracellular space] <=> Gemfibrozil 1-O-Beta-Glucuronide [periplasm]

613. Glucuronate transport in via proton symport Gemfibrozil 1-O-Beta-Glucuronide, periplasmatic (GMFL_GLCt2pp)
   Gemfibrozil 1-O-Beta-Glucuronide [periplasm] + proton [periplasm] => Gemfibrozil 1-O-Beta-Glucuronide [cytosol] + proton [cytosol]

614. M3 Glucuronide diffusion extracellular to periplasm (GMFL_MIII_GLCtex)
   M3 Glucuronide [extracellular space] <=> M3 Glucuronide [periplasm]

615. Glucuronate transport in via proton symport M3 Glucuronide, periplasmatic (GMFL_MIII_GLCt2pp)
   M3 Glucuronide [periplasm] + proton [periplasm] => M3 Glucuronide [cytosol] + proton [cytosol]

616. beta-glucuronidase reaction product export Gemfibrozil M3 (Benzoic Acid Metabolite), periplasmatic (GMFL_MIIItepp)
   Gemfibrozil M3 (Benzoic Acid Metabolite) [cytosol] => Gemfibrozil M3 (Benzoic Acid Metabolite) [periplasm]

617. Gemfibrozil M3 (Benzoic Acid Metabolite) diffusion extracellular to periplasm (GMFL_MIIItex)
   Gemfibrozil M3 (Benzoic Acid Metabolite) [extracellular space] <=> Gemfibrozil M3 (Benzoic Acid Metabolite) [periplasm]

618. M2 Glucuronide diffusion extracellular to periplasm (GMFL_MII_GLCtex)
   M2 Glucuronide [extracellular space] <=> M2 Glucuronide [periplasm]

619. Glucuronate transport in via proton symport M2 Glucuronide, periplasmatic (GMFL_MII_GLCt2pp)
   M2 Glucuronide [periplasm] + proton [periplasm] => M2 Glucuronide [cytosol] + proton [cytosol]

620. beta-glucuronidase reaction product export Gemfibrozil M2 (Benzyl Alcohol Metabolite), periplasmatic (GMFL_MIItepp)
   Gemfibrozil M2 (Benzyl Alcohol Metabolite) [cytosol] => Gemfibrozil M2 (Benzyl Alcohol Metabolite) [periplasm]

621. Gemfibrozil M2 (Benzyl Alcohol Metabolite) diffusion extracellular to periplasm (GMFL_MIItex)
   Gemfibrozil M2 (Benzyl Alcohol Metabolite) [extracellular space] <=> Gemfibrozil M2 (Benzyl Alcohol Metabolite) [periplasm]

622. M1 Glucuronide diffusion extracellular to periplasm (GMFL_MI_GLCtex)
   M1 Glucuronide [extracellular space] <=> M1 Glucuronide [periplasm]

623. Glucuronate transport in via proton symport M1 Glucuronide, periplasmatic (GMFL_MI_GLCt2pp)
   M1 Glucuronide [periplasm] + proton [periplasm] => M1 Glucuronide [cytosol] + proton [cytosol]

624. beta-glucuronidase reaction product export Gemfibrozil M1 (4-Ring Hydroxylated Metabolite), periplasmatic (GMFL_MItepp)
   Gemfibrozil M1 (4-Ring Hydroxylated Metabolite) [cytosol] => Gemfibrozil M1 (4-Ring Hydroxylated Metabolite) [periplasm]

625. Gemfibrozil M1 (4-Ring Hydroxylated Metabolite) diffusion extracellular to periplasm (GMFL_MItex)
   Gemfibrozil M1 (4-Ring Hydroxylated Metabolite) [extracellular space] <=> Gemfibrozil M1 (4-Ring Hydroxylated Metabolite) [periplasm]

626. beta-glucuronidase reaction product export Gemfibrozil, periplasmatic (GMFLtepp)
   Gemfibrozil [cytosol] => Gemfibrozil [periplasm]

627. Gemfibrozil diffusion extracellular to periplasm (GMFLtex)
   Gemfibrozil [extracellular space] <=> Gemfibrozil [periplasm]

628. Guanosine diffusion extracellular to periplasm (GSNtex)
   Guanosine [extracellular space] <=> Guanosine [periplasm]

629. Guanosine Transport in via Proton Symport Reversible, periplasmatic (GSNt2rpp)
   Guanosine [periplasm] + proton [periplasm] <=> Guanosine [cytosol] + proton [cytosol]

630. glucuronide-thiomethyl-acetaminophen conjugate diffusion extracellular to periplasm (GTACMPtex)
   glucuronide-thiomethyl-acetaminophen conjugate [extracellular space] <=> glucuronide-thiomethyl-acetaminophen conjugate [periplasm]

631. Glucuronate transport in via proton symport glucuronide-thiomethyl-acetaminophen conjugate, periplasmatic (GTACMPt2pp)
   glucuronide-thiomethyl-acetaminophen conjugate [periplasm] + proton [periplasm] => glucuronide-thiomethyl-acetaminophen conjugate [cytosol] + proton [cytosol]

632. Water diffusion extracellular to periplasm (H2Otex)
   Water [extracellular space] <=> Water [periplasm]

633. H2O Transport via Diffusion, periplasmatic (H2Otpp)
   Water [periplasm] <=> Water [cytosol]

634. hydrogen transport, periplasmatic (H2tdpp)
   Hydrogen [cytosol] <=> Hydrogen [periplasm]

635. Hydrogen diffusion extracellular to periplasm (H2tex)
   Hydrogen [extracellular space] <=> Hydrogen [periplasm]

636. Hexadecanoate (n-C16:0) diffusion extracellular to periplasm (HDCAtex)
   Hexadecanoate (n-C16:0) [extracellular space] <=> Hexadecanoate (n-C16:0) [periplasm]

637. Hexadecanoate transport via proton symport, periplasmatic (HDCAt2pp)
   proton [periplasm] + Hexadecanoate (n-C16:0) [periplasm] => proton [cytosol] + Hexadecanoate (n-C16:0) [cytosol]

638. hexanesulfonate diffusion extracellular to periplasm (HEXStex)
   hexanesulfonate [extracellular space] <=> hexanesulfonate [periplasm]

639. hexanesulfonate transport via ABC system, periplasmatic (HEXSabcpp)
   ATP [cytosol] + Water [cytosol] + hexanesulfonate [periplasm] => ADP [cytosol] + proton [cytosol] + hexanesulfonate [cytosol] + hydrogenphosphate [cytosol]

640. Mercury (Hg+2) ABC transporter, periplasmatic (HG2abcpp)
   ATP [cytosol] + Water [cytosol] + Hg2+ [cytosol] => ADP [cytosol] + proton [cytosol] + Hg2+ [periplasm] + hydrogenphosphate [cytosol]

641. Hg2+ diffusion extracellular to periplasm (HG2tex)
   Hg2+ [extracellular space] <=> Hg2+ [periplasm]

642. L-histidine diffusion extracellular to periplasm (HIS_Ltex)
   L-histidine [extracellular space] <=> L-histidine [periplasm]

643. Transport of L-Histidine by Y+ Transporter, periplasmatic (HISCAT1pp)
   L-histidine [cytosol] <=> L-histidine [periplasm]

644. L-histidine transport via ABC system, periplasmatic (HISabcpp), EC 3.6.3.21
   ATP [cytosol] + Water [cytosol] + L-histidine [periplasm] => ADP [cytosol] + proton [cytosol] + L-histidine [cytosol] + hydrogenphosphate [cytosol]

645. L histidine transport in via proton symport, periplasmatic (HISt2pp)
   proton [periplasm] + L-histidine [periplasm] => proton [cytosol] + L-histidine [cytosol]

646. Hesperetin 3,7-Diglucuronide diffusion extracellular to periplasm (HST_37_DIGLCtex)
   Hesperetin 3,7-Diglucuronide [extracellular space] <=> Hesperetin 3,7-Diglucuronide [periplasm]

647. Glucuronate transport in via proton symport Hesperetin 3 7-Diglucuronide, periplasmatic (HST_37_DIGLCt2pp)
   proton [periplasm] + Hesperetin 3,7-Diglucuronide [periplasm] => proton [cytosol] + Hesperetin 3,7-Diglucuronide [cytosol]

648. Hesperetin 3-O-Glucuronide 7-Sulfate diffusion extracellular to periplasm (HST_3GLC_7Stex)
   Hesperetin 3-O-Glucuronide 7-Sulfate [extracellular space] <=> Hesperetin 3-O-Glucuronide 7-Sulfate [periplasm]

649. Glucuronate transport in via proton symport Hesperetin 3-O-Glucuronide 7-Sulfate, periplasmatic (HST_3GLC_7St2pp)
   proton [periplasm] + Hesperetin 3-O-Glucuronide 7-Sulfate [periplasm] => proton [cytosol] + Hesperetin 3-O-Glucuronide 7-Sulfate [cytosol]

650. Hesperetin 3-O-Glucuronide (Aglycone Of Hesperidin) diffusion extracellular to periplasm (HST_3_GLCtex)
   Hesperetin 3-O-Glucuronide (Aglycone Of Hesperidin) [extracellular space] <=> Hesperetin 3-O-Glucuronide (Aglycone Of Hesperidin) [periplasm]

651. Glucuronate transport in via proton symport Hesperetin 3-O-Glucuronide (Aglycone Of Hesperidin), periplasmatic (HST_3_GLCt2pp)
   proton [periplasm] + Hesperetin 3-O-Glucuronide (Aglycone Of Hesperidin) [periplasm] => proton [cytosol] + Hesperetin 3-O-Glucuronide (Aglycone Of Hesperidin) [cytosol]

652. beta-glucuronidase reaction product export Hesperetin 3-O-Glucuronide (Aglycone Of Hesperidin), periplasmatic (HST_3_GLCtepp)
   Hesperetin 3-O-Glucuronide (Aglycone Of Hesperidin) [cytosol] => Hesperetin 3-O-Glucuronide (Aglycone Of Hesperidin) [periplasm]

653. beta-glucuronidase reaction product export Hesperetin 3-O-Sulfate, periplasmatic (HST_3_Stepp)
   Hesperetin 3-O-Sulfate [cytosol] => Hesperetin 3-O-Sulfate [periplasm]

654. Hesperetin 3-O-Sulfate diffusion extracellular to periplasm (HST_3_Stex)
   Hesperetin 3-O-Sulfate [extracellular space] <=> Hesperetin 3-O-Sulfate [periplasm]

655. Hesperetin 7-O-Glucuronide 3-Sulfate diffusion extracellular to periplasm (HST_7GLC_3Stex)
   Hesperetin 7-O-Glucuronide 3-Sulfate [extracellular space] <=> Hesperetin 7-O-Glucuronide 3-Sulfate [periplasm]

656. Glucuronate transport in via proton symport Hesperetin 7-O-Glucuronide 3-Sulfate, periplasmatic (HST_7GLC_3St2pp)
   proton [periplasm] + Hesperetin 7-O-Glucuronide 3-Sulfate [periplasm] => proton [cytosol] + Hesperetin 7-O-Glucuronide 3-Sulfate [cytosol]

657. Hesperetin 7-O-Glucuronide (Aglycone Of Hesperidin) diffusion extracellular to periplasm (HST_7_GLCtex)
   Hesperetin 7-O-Glucuronide (Aglycone Of Hesperidin) [extracellular space] <=> Hesperetin 7-O-Glucuronide (Aglycone Of Hesperidin) [periplasm]

658. Glucuronate transport in via proton symport Hesperetin 7-O-Glucuronide (Aglycone Of Hesperidin), periplasmatic (HST_7_GLCt2pp)
   proton [periplasm] + Hesperetin 7-O-Glucuronide (Aglycone Of Hesperidin) [periplasm] => proton [cytosol] + Hesperetin 7-O-Glucuronide (Aglycone Of Hesperidin) [cytosol]

659. beta-glucuronidase reaction product export Hesperetin 7-O-Glucuronide (Aglycone Of Hesperidin), periplasmatic (HST_7_GLCtepp)
   Hesperetin 7-O-Glucuronide (Aglycone Of Hesperidin) [cytosol] => Hesperetin 7-O-Glucuronide (Aglycone Of Hesperidin) [periplasm]

660. beta-glucuronidase reaction product export Hesperetin 7-O-Sulfate, periplasmatic (HST_7_Stepp)
   Hesperetin 7-O-Sulfate [cytosol] => Hesperetin 7-O-Sulfate [periplasm]

661. Hesperetin 7-O-Sulfate diffusion extracellular to periplasm (HST_7_Stex)
   Hesperetin 7-O-Sulfate [extracellular space] <=> Hesperetin 7-O-Sulfate [periplasm]

662. beta-glucuronidase reaction product export Hesperetin, periplasmatic (HSTtepp)
   Hesperetin [cytosol] => Hesperetin [periplasm]

663. Hesperetin diffusion extracellular to periplasm (HSTtex)
   Hesperetin [extracellular space] <=> Hesperetin [periplasm]

664. Hypoxanthine diffusion extracellular to periplasm (HXANtex)
   Hypoxanthine [extracellular space] <=> Hypoxanthine [periplasm]

665. Hypoxanthine transport irreversible, periplasmatic (HYXNtipp)
   Hypoxanthine [periplasm] => Hypoxanthine [cytosol]

666. proton diffusion extracellular to periplasm (Htex)
   proton [extracellular space] <=> proton [periplasm]

667. ibuprofen acyl glucuronide diffusion extracellular to periplasm (IBUPGLUCtex)
   ibuprofen acyl glucuronide [extracellular space] <=> ibuprofen acyl glucuronide [periplasm]

668. Glucuronate transport in via proton symport ibuprofen acyl glucuronide, periplasmatic (IBUPGLUCt2pp)
   proton [periplasm] + ibuprofen acyl glucuronide [periplasm] => proton [cytosol] + ibuprofen acyl glucuronide [cytosol]

669. beta-glucuronidase reaction product export ibuprofen-S, periplasmatic (IBUP_Stepp)
   ibuprofen-S [cytosol] => ibuprofen-S [periplasm]

670. ibuprofen-S diffusion extracellular to periplasm (IBUP_Stex)
   ibuprofen-S [extracellular space] <=> ibuprofen-S [periplasm]

671. L-Idonate diffusion extracellular to periplasm (IDON_Ltex)
   L-Idonate [extracellular space] <=> L-Idonate [periplasm]

672. L-idonate transport via proton symport, reversible, periplasmatic (IDONt2rpp), EC 3.6.3
   proton [periplasm] + L-Idonate [periplasm] <=> proton [cytosol] + L-Idonate [cytosol]

673. L-isoleucine diffusion extracellular to periplasm (ILE_Ltex)
   L-isoleucine [extracellular space] <=> L-isoleucine [periplasm]

674. L-isoleucine transport via ABC system, periplasmatic (ILEabcpp)
   ATP [cytosol] + Water [cytosol] + L-isoleucine [periplasm] => ADP [cytosol] + proton [cytosol] + L-isoleucine [cytosol] + hydrogenphosphate [cytosol]

675. L-isoleucine reversible transport via proton symport, periplasmatic (ILEt2rpp)
   proton [periplasm] + L-isoleucine [periplasm] <=> proton [cytosol] + L-isoleucine [cytosol]

676. Transport of L-Isoleucine  via Sodium Symport, periplasmatic (ILEt4pp)
   L-isoleucine [periplasm] + Sodium [periplasm] => L-isoleucine [cytosol] + Sodium [cytosol]

677. Indomethacin Glucuronide diffusion extracellular to periplasm (IMN_GLCtex)
   Indomethacin Glucuronide [extracellular space] <=> Indomethacin Glucuronide [periplasm]

678. Glucuronate transport in via proton symport Indomethacin Glucuronide, periplasmatic (IMN_GLCt2pp)
   proton [periplasm] + Indomethacin Glucuronide [periplasm] => proton [cytosol] + Indomethacin Glucuronide [cytosol]

679. beta-glucuronidase reaction product export Indomethacin, periplasmatic (IMNtepp)
   Indomethacin [cytosol] => Indomethacin [periplasm]

680. Indomethacin diffusion extracellular to periplasm (IMNtex)
   Indomethacin [extracellular space] <=> Indomethacin [periplasm]

681. indole-3-acetate diffusion extracellular to periplasm (IND3ACtex)
   indole-3-acetate [extracellular space] <=> indole-3-acetate [periplasm]

682. Indole-3-acetate transport in via proton symport reversible, periplasmatic (IND3ACt2rpp)
   proton [periplasm] + indole-3-acetate [periplasm] <=> proton [cytosol] + indole-3-acetate [cytosol]

683. Indole diffusion extracellular to periplasm (INDOLEtex)
   Indole [extracellular space] <=> Indole [periplasm]

684. Indole transport via proton symport, reversible, periplasmatic (INDOLEt2rpp)
   proton [periplasm] + Indole [periplasm] <=> proton [cytosol] + Indole [cytosol]

685. Inosine diffusion extracellular to periplasm (INStex)
   Inosine [extracellular space] <=> Inosine [periplasm]

686. Inosine Transport in via Proton Symport, Reversible, periplasmatic (INSt2pp)
   proton [periplasm] + Inosine [periplasm] <=> proton [cytosol] + Inosine [cytosol]

687. Indanyl Glucuronide M1 diffusion extracellular to periplasm (INV_M1tex)
   Indanyl Glucuronide M1 [extracellular space] <=> Indanyl Glucuronide M1 [periplasm]

688. Glucuronate transport in via proton symport Indanyl Glucuronide M1, periplasmatic (INV_M1t2pp)
   proton [periplasm] + Indanyl Glucuronide M1 [periplasm] => proton [cytosol] + Indanyl Glucuronide M1 [cytosol]

689. beta-glucuronidase reaction product export Indinavir, periplasmatic (INVtepp)
   Indinavir [cytosol] => Indinavir [periplasm]

690. Indinavir diffusion extracellular to periplasm (INVtex)
   Indinavir [extracellular space] <=> Indinavir [periplasm]

691. Isethionic acid diffusion extracellular to periplasm (ISETACtex)
   Isethionic acid [extracellular space] <=> Isethionic acid [periplasm]

692. isethionate transport via ABC system, periplasmatic (ISETACabcpp)
   ATP [cytosol] + Water [cytosol] + Isethionic acid [periplasm] => ADP [cytosol] + proton [cytosol] + Isethionic acid [cytosol] + hydrogenphosphate [cytosol]

693. Isoniazid diffusion extracellular to periplasm (ISNZDtex)
   Isoniazid [extracellular space] <=> Isoniazid [periplasm]

694. Isoniazid permease, periplasmatic (ISNZDppp)
   Isoniazid [periplasm] <=> Isoniazid [cytosol]

695. Isosorbide 5-Mononitrate 2-Beta-D-Glucuronide diffusion extracellular to periplasm (ISOSORBIDE_5MN_GLCtex)
   Isosorbide 5-Mononitrate 2-Beta-D-Glucuronide [extracellular space] <=> Isosorbide 5-Mononitrate 2-Beta-D-Glucuronide [periplasm]

696. Glucuronate transport in via proton symport Isosorbide 5-Mononitrate 2-Beta-D-Glucuronide, periplasmatic (ISOSORBIDE_5MN_GLCt2pp)
   proton [periplasm] + Isosorbide 5-Mononitrate 2-Beta-D-Glucuronide [periplasm] => proton [cytosol] + Isosorbide 5-Mononitrate 2-Beta-D-Glucuronide [cytosol]

697. beta-glucuronidase reaction product export Isosorbide 5-Mononitrate, periplasmatic (ISOSORBIDE_5MNtepp)
   Isosorbide 5-Mononitrate [cytosol] => Isosorbide 5-Mononitrate [periplasm]

698. Isosorbide 5-Mononitrate  diffusion extracellular to periplasm (ISOSORBIDE_5MNtex)
   Isosorbide 5-Mononitrate [extracellular space] <=> Isosorbide 5-Mononitrate [periplasm]

699. Ketoprofen Glucuronide diffusion extracellular to periplasm (KPROFEN_GLCtex)
   Ketoprofen Glucuronide [extracellular space] <=> Ketoprofen Glucuronide [periplasm]

700. Glucuronate transport in via proton symport Ketoprofen Glucuronide, periplasmatic (KPROFEN_GLCt2pp)
   proton [periplasm] + Ketoprofen Glucuronide [periplasm] => proton [cytosol] + Ketoprofen Glucuronide [cytosol]

701. beta-glucuronidase reaction product export Ketoprofen (2-(3-Benzoylphenyl)Propionic Acid), periplasmatic (KPROFENtepp)
   Ketoprofen (2-(3-Benzoylphenyl)Propionic Acid) [cytosol] => Ketoprofen (2-(3-Benzoylphenyl)Propionic Acid) [periplasm]

702. Ketoprofen (2-(3-Benzoylphenyl)Propionic Acid) diffusion extracellular to periplasm (KPROFENtex)
   Ketoprofen (2-(3-Benzoylphenyl)Propionic Acid) [extracellular space] <=> Ketoprofen (2-(3-Benzoylphenyl)Propionic Acid) [periplasm]

703. potassium diffusion extracellular to periplasm (Ktex)
   potassium [extracellular space] <=> potassium [periplasm]

704. potassium transport via uniport reversible (facilitated diffusion), periplasmatic (Kt1rpp)
   potassium [periplasm] <=> potassium [cytosol]

705. potassium proton antiporter irreversible, periplasmatic (Kt3pp)
   proton [periplasm] + potassium [cytosol] => proton [cytosol] + potassium [periplasm]

706. Lactulose diffusion extracellular to periplasm (LACTLtex)
   Lactulose [extracellular space] <=> Lactulose [periplasm]

707. Lactulose transport via proton symport, periplasmatic (LACTLtpp)
   proton [periplasm] + Lactulose [periplasm] <=> proton [cytosol] + Lactulose [cytosol]

708. D-lactate diffusion extracellular to periplasm (LAC_Dtex)
   D-lactate [extracellular space] <=> D-lactate [periplasm]

709. D-Lactate Transport via Proton Symport, periplasmatic (D_LACt2pp)
   proton [periplasm] + D-lactate [periplasm] <=> proton [cytosol] + D-lactate [cytosol]

710. L-lactate diffusion extracellular to periplasm (LAC_Ltex)
   L-lactate [extracellular space] <=> L-lactate [periplasm]

711. L-Lactate Reversible Transport via Proton Symport, periplasmatic (L_LACt2rpp)
   proton [periplasm] + L-lactate [periplasm] <=> proton [cytosol] + L-lactate [cytosol]

712. Lactose diffusion extracellular to periplasm (LCTStex)
   Lactose [extracellular space] <=> Lactose [periplasm]

713. lactose transport via ABC system (import), periplasmatic (LCTSabcpp)
   ATP [cytosol] + Water [cytosol] + Lactose [periplasm] => ADP [cytosol] + proton [cytosol] + Lactose [cytosol] + hydrogenphosphate [cytosol]

714. Lactose transport via proton symport, periplasmatic (LCTStpp)
   proton [periplasm] + Lactose [periplasm] <=> proton [cytosol] + Lactose [cytosol]

715. L-cysteate(1-) diffusion extracellular to periplasm (LCYSTtex)
   L-cysteate(1-) [extracellular space] <=> L-cysteate(1-) [periplasm]

716. L-cysteate transport via ABC system, periplasmatic (LCYSTabcpp)
   L-cysteate(1-) [periplasm] + ATP [cytosol] + Water [cytosol] => L-cysteate(1-) [cytosol] + ADP [cytosol] + proton [cytosol] + hydrogenphosphate [cytosol]

717. L-leucine diffusion extracellular to periplasm (LEU_Ltex)
   L-leucine [extracellular space] <=> L-leucine [periplasm]

718. L-leucine transport via ABC system, periplasmatic (LEUabcpp)
   ATP [cytosol] + Water [cytosol] + L-leucine [periplasm] => ADP [cytosol] + proton [cytosol] + L-leucine [cytosol] + hydrogenphosphate [cytosol]

719. L-leucine reversible transport via proton symport, periplasmatic (LEUt2rpp)
   proton [periplasm] + L-leucine [periplasm] <=> proton [cytosol] + L-leucine [cytosol]

720. Transport of L-Leucine via Sodium Symport, periplasmatic (LEUt4pp)
   L-leucine [periplasm] + Sodium [periplasm] => L-leucine [cytosol] + Sodium [cytosol]

721. beta-glucuronidase reaction product export Losartan-E3174/ losartan-M6, periplasmatic (LST4EXPtepp)
   Losartan-E3174/ losartan-M6 [cytosol] => Losartan-E3174/ losartan-M6 [periplasm]

722. Losartan-E3174/ losartan-M6 diffusion extracellular to periplasm (LST4EXPtex)
   Losartan-E3174/ losartan-M6 [extracellular space] <=> Losartan-E3174/ losartan-M6 [periplasm]

723. Losartan-N1-glucuronide diffusion extracellular to periplasm (LSTN1GLUCtex)
   Losartan-N1-glucuronide [extracellular space] <=> Losartan-N1-glucuronide [periplasm]

724. Glucuronate transport in via proton symport Losartan-N1-glucuronide, periplasmatic (LSTN1GLUCt2pp)
   proton [periplasm] + Losartan-N1-glucuronide [periplasm] => proton [cytosol] + Losartan-N1-glucuronide [cytosol]

725. Losartan-M4 (glucuronide derivative) diffusion extracellular to periplasm (LSTNM4tex)
   Losartan-M4 (glucuronide derivative) [extracellular space] <=> Losartan-M4 (glucuronide derivative) [periplasm]

726. Glucuronate transport in via proton symport Losartan-M4 (glucuronide derivative), periplasmatic (LSTNM4t2pp)
   proton [periplasm] + Losartan-M4 (glucuronide derivative) [periplasm] => proton [cytosol] + Losartan-M4 (glucuronide derivative) [cytosol]

727. Losartan-N2-glucuronide / Losartan-M7 diffusion extracellular to periplasm (LSTNM7tex)
   Losartan-N2-glucuronide / Losartan-M7 [extracellular space] <=> Losartan-N2-glucuronide / Losartan-M7 [periplasm]

728. Glucuronate transport in via proton symport Losartan-N2-glucuronide / Losartan-M7, periplasmatic (LSTNM7t2pp)
   proton [periplasm] + Losartan-N2-glucuronide / Losartan-M7 [periplasm] => proton [cytosol] + Losartan-N2-glucuronide / Losartan-M7 [cytosol]

729. beta-glucuronidase reaction product export Losartan, periplasmatic (LSTNtepp)
   Losartan [cytosol] => Losartan [periplasm]

730. Losartan diffusion extracellular to periplasm (LSTNtex)
   Losartan [extracellular space] <=> Losartan [periplasm]

731. Glycodeoxycholic Acid diffusion extracellular to periplasm (M01989tex)
   Glycodeoxycholic Acid [extracellular space] <=> Glycodeoxycholic Acid [periplasm]

732. Maltohexaose diffusion extracellular to periplasm (MALTHXtex)
   Maltohexaose [extracellular space] <=> Maltohexaose [periplasm]

733. maltohexaose transport via ABC system, periplasmatic (MALTHXabcpp)
   ATP [cytosol] + Water [cytosol] + Maltohexaose [periplasm] => ADP [cytosol] + proton [cytosol] + Maltohexaose [cytosol] + hydrogenphosphate [cytosol]

734. maltotriose diffusion extracellular to periplasm (MALTTRtex)
   maltotriose [extracellular space] <=> maltotriose [periplasm]

735. Maltotriose transport via ABC system, periplasmatic (MALTTRabcpp), EC 3.6.3
   ATP [cytosol] + Water [cytosol] + maltotriose [periplasm] => ADP [cytosol] + proton [cytosol] + maltotriose [cytosol] + hydrogenphosphate [cytosol]

736. Maltose diffusion extracellular to periplasm (MALTtex)
   Maltose [extracellular space] <=> Maltose [periplasm]

737. maltose transport via ABC system, periplasmatic (MALTabcpp), EC 3.6.3.19
   ATP [cytosol] + Water [cytosol] + Maltose [periplasm] => ADP [cytosol] + proton [cytosol] + Maltose [cytosol] + hydrogenphosphate [cytosol]

738. maltose transport via PEP:Pyr PTS, periplasmatic (MALTptspp)
   Maltose [periplasm] + Phosphoenolpyruvate [cytosol] => Maltose 6-phosphate [cytosol] + Pyruvate [cytosol]

739. (S)-malate(2-) diffusion extracellular to periplasm (MAL_Ltex)
   L-malate [extracellular space] <=> L-malate [periplasm]

740. Malate transport via proton symport (2 H), periplasmatic (MALt2_2pp)
   2 proton [periplasm] + L-malate [periplasm] => 2 proton [cytosol] + L-malate [cytosol]

741. L-malate reversible transport via proton symport, periplasmatic (MALt2rpp)
   proton [periplasm] + L-malate [periplasm] <=> proton [cytosol] + L-malate [cytosol]

742. D-Mannose 6-phosphate diffusion extracellular to periplasm (MAN6Ptex)
   D-Mannose 6-phosphate [extracellular space] <=> D-Mannose 6-phosphate [periplasm]

743. Mannose-6-phosphate transport via phosphate antiport, periplasmatic (MAN6Pt6_2pp)
   D-Mannose 6-phosphate [periplasm] + 2 hydrogenphosphate [cytosol] => D-Mannose 6-phosphate [cytosol] + 2 hydrogenphosphate [periplasm]

744. mannotriose (beta-1,4) diffusion extracellular to periplasm (MANTRtex)
   mannotriose (beta-1,4) [extracellular space] <=> mannotriose (beta-1,4) [periplasm]

745. mannotriose transport via ABC transporter, periplasmatic (MANTRabcpp)
   ATP [cytosol] + Water [cytosol] + mannotriose (beta-1,4) [periplasm] => ADP [cytosol] + proton [cytosol] + mannotriose (beta-1,4) [cytosol] + hydrogenphosphate [cytosol]

746. D-Mannose diffusion extracellular to periplasm (MANtex)
   D-Mannose [extracellular space] <=> D-Mannose [periplasm]

747. mannose transport via ABC transporter, periplasmatic (MANabcpp)
   ATP [cytosol] + Water [cytosol] + D-Mannose [periplasm] => ADP [cytosol] + proton [cytosol] + D-Mannose [cytosol] + hydrogenphosphate [cytosol]

748. D-mannose transport via PEP:Pyr PTS, periplasmatic (MANptspp)
   D-Mannose [periplasm] + Phosphoenolpyruvate [cytosol] => D-Mannose 6-phosphate [cytosol] + Pyruvate [cytosol]

749. Midazolam-Glucuronide diffusion extracellular to periplasm (MDZGLCtex)
   Midazolam-Glucuronide [extracellular space] <=> Midazolam-Glucuronide [periplasm]

750. Glucuronate transport in via proton symport Midazolam-glucuronide, periplasmatic (MDZGLCt2pp)
   proton [periplasm] + Midazolam-Glucuronide [periplasm] => proton [cytosol] + Midazolam-Glucuronide [cytosol]

751. Midazolam Glucuronide diffusion extracellular to periplasm (MDZ_GLCtex)
   Midazolam Glucuronide [extracellular space] <=> Midazolam Glucuronide [periplasm]

752. Glucuronate transport in via proton symport Midazolam Glucuronide, periplasmatic (MDZ_GLCt2pp)
   proton [periplasm] + Midazolam Glucuronide [periplasm] => proton [cytosol] + Midazolam Glucuronide [cytosol]

753. beta-glucuronidase reaction product export Midazolam, periplasmatic (MDZtepp)
   Midazolam [cytosol] => Midazolam [periplasm]

754. Midazolam diffusion extracellular to periplasm (MDZtex)
   Midazolam [extracellular space] <=> Midazolam [periplasm]

755. Melibiose diffusion extracellular to periplasm (MELIBtex)
   Melibiose [extracellular space] <=> Melibiose [periplasm]

756. Melibiose transport in via symport, reversible, periplasmatic (MELIBt2rpp)
   proton [periplasm] + Melibiose [periplasm] <=> proton [cytosol] + Melibiose [cytosol]

757. methanol diffusion extracellular to periplasm (MEOHtex)
   methanol [extracellular space] <=> methanol [periplasm]

758. Methanol Diffusion, periplasmatic (MEOHt2pp)
   methanol [periplasm] <=> methanol [cytosol]

759. L-methionyl-L-alanine diffusion extracellular to periplasm (METALAtex)
   L-methionyl-L-alanine [extracellular space] <=> L-methionyl-L-alanine [periplasm]

760. L-methionyl-L-alanine transport via ABC system, periplasmatic (METALAabcpp)
   ATP [cytosol] + Water [cytosol] + L-methionyl-L-alanine [periplasm] => ADP [cytosol] + proton [cytosol] + L-methionyl-L-alanine [cytosol] + hydrogenphosphate [cytosol]

761. L-methionine-R-sulfoxide diffusion extracellular to periplasm (METSOX_R_Ltex)
   L-methionine-R-sulfoxide [extracellular space] <=> L-methionine-R-sulfoxide [periplasm]

762. L-methionine R-oxide transport via ABC system, periplasmatic (METSOX2abcpp)
   ATP [cytosol] + Water [cytosol] + L-methionine-R-sulfoxide [periplasm] => ADP [cytosol] + proton [cytosol] + L-methionine-R-sulfoxide [cytosol] + hydrogenphosphate [cytosol]

763. L-Methionine Sulfoxide diffusion extracellular to periplasm (METSOX_S_Ltex)
   L-Methionine Sulfoxide [extracellular space] <=> L-Methionine Sulfoxide [periplasm]

764. L-methionine S-oxide transport via ABC system, periplasmatic (METSOX1abcpp)
   ATP [cytosol] + Water [cytosol] + L-Methionine Sulfoxide [periplasm] => ADP [cytosol] + proton [cytosol] + L-Methionine Sulfoxide [cytosol] + hydrogenphosphate [cytosol]

765. D-Methionine diffusion extracellular to periplasm (MET_Dtex)
   D-Methionine [extracellular space] <=> D-Methionine [periplasm]

766. D-methionine transport via ABC system, periplasmatic (METDabcpp)
   ATP [cytosol] + Water [cytosol] + D-Methionine [periplasm] => ADP [cytosol] + proton [cytosol] + D-Methionine [cytosol] + hydrogenphosphate [cytosol]

767. L-methionine diffusion extracellular to periplasm (MET_Ltex)
   L-methionine [extracellular space] <=> L-methionine [periplasm]

768. magnesium diffusion extracellular to periplasm (MG2tex)
   magnesium [extracellular space] <=> magnesium [periplasm]

769. magnesium transport via ABC system, periplasmatic (MG2abcpp)
   ATP [cytosol] + Water [cytosol] + magnesium [periplasm] => ADP [cytosol] + proton [cytosol] + magnesium [cytosol] + hydrogenphosphate [cytosol]

770. magnesium transport in/out via permease (no H+), periplasmatic (MGt5pp)
   magnesium [cytosol] <=> magnesium [periplasm]

771. Misonidazole Glucuronide diffusion extracellular to periplasm (MISO_GLCtex)
   Misonidazole Glucuronide [extracellular space] <=> Misonidazole Glucuronide [periplasm]

772. Glucuronate transport in via proton symport Misonidazole Glucuronide, periplasmatic (MISO_GLCt2pp)
   proton [periplasm] + Misonidazole Glucuronide [periplasm] => proton [cytosol] + Misonidazole Glucuronide [cytosol]

773. beta-glucuronidase reaction product export Misonidazole, periplasmatic (MISOtepp)
   Misonidazole [cytosol] => Misonidazole [periplasm]

774. Misonidazole diffusion extracellular to periplasm (MISOtex)
   Misonidazole [extracellular space] <=> Misonidazole [periplasm]

775. Menaquinone Secretion/ Uptake (Menaquinone 8), periplasmatic (MK8tpp)
   Menaquinone 8 [cytosol] <=> Menaquinone 8 [periplasm]

776. Menaquinone 8 diffusion extracellular to periplasm (MQN8tex)
   Menaquinone 8 [extracellular space] <=> Menaquinone 8 [periplasm]

777. Mn2+ diffusion extracellular to periplasm (MN2tex)
   Mn2+ [extracellular space] <=> Mn2+ [periplasm]